Lightreactions in an organism or community that the file does not name (part 41 of 52)
Subsystem of Model Exported from COBRA Toolbox (emilpaulitz/PCM), a genome-scale metabolic model of an organism or community that the file does not name. It holds 1629 reactions and 110 genes.

- 2 H2O, water [chloroplast] + 4 H+, proton [chloroplast] + 4 Photon [chloroplast] + 2 Plastoquinone-9 [chloroplast] + 0.0101535 prot_G00236 [chloroplast] + 0.00851752 prot_G00247 [chloroplast] + 0.0043989 prot_G00294 [chloroplast] + 0.00585607 prot_G00357 [chloroplast] + 0.00411388 prot_G00602 [chloroplast] + 0.00354605 prot_G00645 [chloroplast] + 0.00334461 prot_G00899 [chloroplast] + 0.0105954 prot_G00948 [chloroplast] + 0.00747528 prot_G01087 [chloroplast] + 0.0033811 prot_G01701 [chloroplast] + 0.0170967 prot_G01712 [chloroplast] + 0.0118793 prot_G01719 [chloroplast] + 0.0266649 prot_G01737 [chloroplast] + 0.0144323 prot_P56761 [chloroplast] + 0.00342562 prot_P56779 [chloroplast] + 0.00150243 prot_P56781 [chloroplast] + 0.0025454 prot_P56782 [chloroplast] + 0.00239724 prot_P56790 [chloroplast] + 0.00163125 prot_P60129 [chloroplast] + 0.00139477 prot_P61839 [chloroplast] + 0.00161446 prot_P62095 [chloroplast] + 0.00152104 prot_P62100 [chloroplast] + 0.00138054 prot_P62109 [chloroplast] + 0.00172321 prot_P62113 [chloroplast] -> O2, oxygen [chloroplast] + 4 H+, proton [thylakoidLumen] + 2 Plastoquinol-9 [chloroplast]. photosystem II (EC 1.10.3.9), encoded by ATSah_0_CG10660 and ATSah_0_CG10880 and ATSah_0_CG10890 and ATSah_0_CG11620 and ATSah_0_1G15510 and ATSah_0_1G42560 and ATSah_0_1G60130 and ATSah_0_1G70900 and ATSah_0_2G15380 and ATSah_0_2G30860 and ATSah_0_3G30240 and ATSah_0_3G46130 and ATSah_0_4G14820 and AtCg00070 and AtCg00080 and AtCg00220 and AtCg00270 and AtCg00300 and AtCg00550 and AtCg00560 and AtCg00570 and AtCg00580 and AtCg00690 and AtCg00700.
- 2 H2O, water [chloroplast] + 4 H+, proton [chloroplast] + 4 Photon [chloroplast] + 2 Plastoquinone-9 [chloroplast] + 0.0101535 prot_G00236 [chloroplast] + 0.00851752 prot_G00247 [chloroplast] + 0.0043989 prot_G00294 [chloroplast] + 0.00585607 prot_G00357 [chloroplast] + 0.00411388 prot_G00602 [chloroplast] + 0.00354605 prot_G00645 [chloroplast] + 0.00334461 prot_G00899 [chloroplast] + 0.0105954 prot_G00948 [chloroplast] + 0.00747528 prot_G01087 [chloroplast] + 0.0266649 prot_G01623 [chloroplast] + 0.0170967 prot_G01637 [chloroplast] + 0.0033811 prot_G01701 [chloroplast] + 0.0118793 prot_G01719 [chloroplast] + 0.0144323 prot_P56761 [chloroplast] + 0.00342562 prot_P56779 [chloroplast] + 0.00150243 prot_P56781 [chloroplast] + 0.0025454 prot_P56782 [chloroplast] + 0.00239724 prot_P56790 [chloroplast] + 0.00163125 prot_P60129 [chloroplast] + 0.00139477 prot_P61839 [chloroplast] + 0.00161446 prot_P62095 [chloroplast] + 0.00152104 prot_P62100 [chloroplast] + 0.00138054 prot_P62109 [chloroplast] + 0.00172321 prot_P62113 [chloroplast] -> O2, oxygen [chloroplast] + 4 H+, proton [thylakoidLumen] + 2 Plastoquinol-9 [chloroplast]. photosystem II (EC 1.10.3.9), encoded by ATSah_0_CG10560 and ATSah_0_CG10890 and ATSah_0_CG10980 and ATSah_0_CG11620 and ATSah_0_1G15510 and ATSah_0_1G42560 and ATSah_0_1G60130 and ATSah_0_1G70900 and ATSah_0_2G15380 and ATSah_0_2G30860 and ATSah_0_3G30240 and ATSah_0_3G46130 and ATSah_0_4G14820 and AtCg00070 and AtCg00080 and AtCg00220 and AtCg00270 and AtCg00300 and AtCg00550 and AtCg00560 and AtCg00570 and AtCg00580 and AtCg00690 and AtCg00700.
- 2 H2O, water [chloroplast] + 4 H+, proton [chloroplast] + 4 Photon [chloroplast] + 2 Plastoquinone-9 [chloroplast] + 0.0101535 prot_G00236 [chloroplast] + 0.00851752 prot_G00247 [chloroplast] + 0.0043989 prot_G00294 [chloroplast] + 0.00585607 prot_G00357 [chloroplast] + 0.00411388 prot_G00602 [chloroplast] + 0.00354605 prot_G00645 [chloroplast] + 0.00334461 prot_G00899 [chloroplast] + 0.0105954 prot_G00948 [chloroplast] + 0.00747528 prot_G01087 [chloroplast] + 0.0033811 prot_G01591 [chloroplast] + 0.0266649 prot_G01623 [chloroplast] + 0.0170967 prot_G01712 [chloroplast] + 0.0118793 prot_G01719 [chloroplast] + 0.0144323 prot_P56761 [chloroplast] + 0.00342562 prot_P56779 [chloroplast] + 0.00150243 prot_P56781 [chloroplast] + 0.0025454 prot_P56782 [chloroplast] + 0.00239724 prot_P56790 [chloroplast] + 0.00163125 prot_P60129 [chloroplast] + 0.00139477 prot_P61839 [chloroplast] + 0.00161446 prot_P62095 [chloroplast] + 0.00152104 prot_P62100 [chloroplast] + 0.00138054 prot_P62109 [chloroplast] + 0.00172321 prot_P62113 [chloroplast] -> O2, oxygen [chloroplast] + 4 H+, proton [thylakoidLumen] + 2 Plastoquinol-9 [chloroplast]. photosystem II (EC 1.10.3.9), encoded by ATSah_0_CG10560 and ATSah_0_CG10880 and ATSah_0_CG10990 and ATSah_0_CG11620 and ATSah_0_1G15510 and ATSah_0_1G42560 and ATSah_0_1G60130 and ATSah_0_1G70900 and ATSah_0_2G15380 and ATSah_0_2G30860 and ATSah_0_3G30240 and ATSah_0_3G46130 and ATSah_0_4G14820 and AtCg00070 and AtCg00080 and AtCg00220 and AtCg00270 and AtCg00300 and AtCg00550 and AtCg00560 and AtCg00570 and AtCg00580 and AtCg00690 and AtCg00700.
- 2 H2O, water [chloroplast] + 4 H+, proton [chloroplast] + 4 Photon [chloroplast] + 2 Plastoquinone-9 [chloroplast] + 0.0101535 prot_G00236 [chloroplast] + 0.00851752 prot_G00247 [chloroplast] + 0.0043989 prot_G00294 [chloroplast] + 0.00585607 prot_G00357 [chloroplast] + 0.00411388 prot_G00602 [chloroplast] + 0.00354605 prot_G00645 [chloroplast] + 0.00334461 prot_G00899 [chloroplast] + 0.0105954 prot_G00948 [chloroplast] + 0.00747528 prot_G01087 [chloroplast] + 0.0170967 prot_G01606 [chloroplast] + 0.0118793 prot_G01693 [chloroplast] + 0.0033811 prot_G01701 [chloroplast] + 0.0266649 prot_G01722 [chloroplast] + 0.0144323 prot_P56761 [chloroplast] + 0.00342562 prot_P56779 [chloroplast] + 0.00150243 prot_P56781 [chloroplast] + 0.0025454 prot_P56782 [chloroplast] + 0.00239724 prot_P56790 [chloroplast] + 0.00163125 prot_P60129 [chloroplast] + 0.00139477 prot_P61839 [chloroplast] + 0.00161446 prot_P62095 [chloroplast] + 0.00152104 prot_P62100 [chloroplast] + 0.00138054 prot_P62109 [chloroplast] + 0.00172321 prot_P62113 [chloroplast] -> O2, oxygen [chloroplast] + 4 H+, proton [thylakoidLumen] + 2 Plastoquinol-9 [chloroplast]. photosystem II (EC 1.10.3.9), encoded by ATSah_0_CG10620 and ATSah_0_CG10890 and ATSah_0_CG11090 and ATSah_0_CG11420 and ATSah_0_1G15510 and ATSah_0_1G42560 and ATSah_0_1G60130 and ATSah_0_1G70900 and ATSah_0_2G15380 and ATSah_0_2G30860 and ATSah_0_3G30240 and ATSah_0_3G46130 and ATSah_0_4G14820 and AtCg00070 and AtCg00080 and AtCg00220 and AtCg00270 and AtCg00300 and AtCg00550 and AtCg00560 and AtCg00570 and AtCg00580 and AtCg00690 and AtCg00700.
- 2 H2O, water [chloroplast] + 4 H+, proton [chloroplast] + 4 Photon [chloroplast] + 2 Plastoquinone-9 [chloroplast] + 0.0101535 prot_G00236 [chloroplast] + 0.00851752 prot_G00247 [chloroplast] + 0.0043989 prot_G00294 [chloroplast] + 0.00585607 prot_G00357 [chloroplast] + 0.00411388 prot_G00602 [chloroplast] + 0.00354605 prot_G00645 [chloroplast] + 0.00334461 prot_G00899 [chloroplast] + 0.00721216 prot_G00996 [chloroplast] + 0.0106338 prot_G01424 [chloroplast] + 0.0170967 prot_G01606 [chloroplast] + 0.0033811 prot_G01701 [chloroplast] + 0.0118793 prot_G01719 [chloroplast] + 0.0266649 prot_G01748 [chloroplast] + 0.0144323 prot_P56761 [chloroplast] + 0.00342562 prot_P56779 [chloroplast] + 0.00150243 prot_P56781 [chloroplast] + 0.0025454 prot_P56782 [chloroplast] + 0.00239724 prot_P56790 [chloroplast] + 0.00163125 prot_P60129 [chloroplast] + 0.00139477 prot_P61839 [chloroplast] + 0.00161446 prot_P62095 [chloroplast] + 0.00152104 prot_P62100 [chloroplast] + 0.00138054 prot_P62109 [chloroplast] + 0.00172321 prot_P62113 [chloroplast] -> O2, oxygen [chloroplast] + 4 H+, proton [thylakoidLumen] + 2 Plastoquinol-9 [chloroplast]. photosystem II (EC 1.10.3.9), encoded by ATSah_0_CG10210 and ATSah_0_CG10890 and ATSah_0_CG11090 and ATSah_0_CG11620 and ATSah_0_1G15510 and ATSah_0_1G42560 and ATSah_0_1G60130 and ATSah_0_1G70900 and ATSah_0_2G15380 and ATSah_0_2G30860 and ATSah_0_3G30240 and ATSah_0_4G29200 and ATSah_0_5G64760 and AtCg00070 and AtCg00080 and AtCg00220 and AtCg00270 and AtCg00300 and AtCg00550 and AtCg00560 and AtCg00570 and AtCg00580 and AtCg00690 and AtCg00700.
- 2 H2O, water [chloroplast] + 4 H+, proton [chloroplast] + 4 Photon [chloroplast] + 2 Plastoquinone-9 [chloroplast] + 0.0101535 prot_G00236 [chloroplast] + 0.00851752 prot_G00247 [chloroplast] + 0.0043989 prot_G00294 [chloroplast] + 0.00585607 prot_G00357 [chloroplast] + 0.00411388 prot_G00602 [chloroplast] + 0.00354605 prot_G00645 [chloroplast] + 0.00334461 prot_G00899 [chloroplast] + 0.0105954 prot_G00948 [chloroplast] + 0.00747528 prot_G01087 [chloroplast] + 0.0033811 prot_G01673 [chloroplast] + 0.0118793 prot_G01693 [chloroplast] + 0.0170967 prot_G01712 [chloroplast] + 0.0266649 prot_G01722 [chloroplast] + 0.0144323 prot_P56761 [chloroplast] + 0.00342562 prot_P56779 [chloroplast] + 0.00150243 prot_P56781 [chloroplast] + 0.0025454 prot_P56782 [chloroplast] + 0.00239724 prot_P56790 [chloroplast] + 0.00163125 prot_P60129 [chloroplast] + 0.00139477 prot_P61839 [chloroplast] + 0.00161446 prot_P62095 [chloroplast] + 0.00152104 prot_P62100 [chloroplast] + 0.00138054 prot_P62109 [chloroplast] + 0.00172321 prot_P62113 [chloroplast] -> O2, oxygen [chloroplast] + 4 H+, proton [thylakoidLumen] + 2 Plastoquinol-9 [chloroplast]. photosystem II (EC 1.10.3.9), encoded by ATSah_0_CG10620 and ATSah_0_CG10880 and ATSah_0_CG11100 and ATSah_0_CG11420 and ATSah_0_1G15510 and ATSah_0_1G42560 and ATSah_0_1G60130 and ATSah_0_1G70900 and ATSah_0_2G15380 and ATSah_0_2G30860 and ATSah_0_3G30240 and ATSah_0_3G46130 and ATSah_0_4G14820 and AtCg00070 and AtCg00080 and AtCg00220 and AtCg00270 and AtCg00300 and AtCg00550 and AtCg00560 and AtCg00570 and AtCg00580 and AtCg00690 and AtCg00700.
- 2 H2O, water [chloroplast] + 4 H+, proton [chloroplast] + 4 Photon [chloroplast] + 2 Plastoquinone-9 [chloroplast] + 0.0101535 prot_G00236 [chloroplast] + 0.00851752 prot_G00247 [chloroplast] + 0.0043989 prot_G00294 [chloroplast] + 0.00585607 prot_G00357 [chloroplast] + 0.00411388 prot_G00602 [chloroplast] + 0.00354605 prot_G00645 [chloroplast] + 0.00334461 prot_G00899 [chloroplast] + 0.0105954 prot_G00948 [chloroplast] + 0.00747528 prot_G01087 [chloroplast] + 0.0170967 prot_G01606 [chloroplast] + 0.0033811 prot_G01673 [chloroplast] + 0.0118793 prot_G01719 [chloroplast] + 0.0266649 prot_G01748 [chloroplast] + 0.0144323 prot_P56761 [chloroplast] + 0.00342562 prot_P56779 [chloroplast] + 0.00150243 prot_P56781 [chloroplast] + 0.0025454 prot_P56782 [chloroplast] + 0.00239724 prot_P56790 [chloroplast] + 0.00163125 prot_P60129 [chloroplast] + 0.00139477 prot_P61839 [chloroplast] + 0.00161446 prot_P62095 [chloroplast] + 0.00152104 prot_P62100 [chloroplast] + 0.00138054 prot_P62109 [chloroplast] + 0.00172321 prot_P62113 [chloroplast] -> O2, oxygen [chloroplast] + 4 H+, proton [thylakoidLumen] + 2 Plastoquinol-9 [chloroplast]. photosystem II (EC 1.10.3.9), encoded by ATSah_0_CG10210 and ATSah_0_CG11090 and ATSah_0_CG11100 and ATSah_0_CG11620 and ATSah_0_1G15510 and ATSah_0_1G42560 and ATSah_0_1G60130 and ATSah_0_1G70900 and ATSah_0_2G15380 and ATSah_0_2G30860 and ATSah_0_3G30240 and ATSah_0_3G46130 and ATSah_0_4G14820 and AtCg00070 and AtCg00080 and AtCg00220 and AtCg00270 and AtCg00300 and AtCg00550 and AtCg00560 and AtCg00570 and AtCg00580 and AtCg00690 and AtCg00700.
- 2 H2O, water [chloroplast] + 4 H+, proton [chloroplast] + 4 Photon [chloroplast] + 2 Plastoquinone-9 [chloroplast] + 0.0101535 prot_G00236 [chloroplast] + 0.00851752 prot_G00247 [chloroplast] + 0.0043989 prot_G00294 [chloroplast] + 0.00585607 prot_G00357 [chloroplast] + 0.00411388 prot_G00602 [chloroplast] + 0.00354605 prot_G00645 [chloroplast] + 0.00334461 prot_G00899 [chloroplast] + 0.0105954 prot_G00948 [chloroplast] + 0.00747528 prot_G01087 [chloroplast] + 0.0033811 prot_G01591 [chloroplast] + 0.0170967 prot_G01637 [chloroplast] + 0.0118793 prot_G01693 [chloroplast] + 0.0266649 prot_G01722 [chloroplast] + 0.0144323 prot_P56761 [chloroplast] + 0.00342562 prot_P56779 [chloroplast] + 0.00150243 prot_P56781 [chloroplast] + 0.0025454 prot_P56782 [chloroplast] + 0.00239724 prot_P56790 [chloroplast] + 0.00163125 prot_P60129 [chloroplast] + 0.00139477 prot_P61839 [chloroplast] + 0.00161446 prot_P62095 [chloroplast] + 0.00152104 prot_P62100 [chloroplast] + 0.00138054 prot_P62109 [chloroplast] + 0.00172321 prot_P62113 [chloroplast] -> O2, oxygen [chloroplast] + 4 H+, proton [thylakoidLumen] + 2 Plastoquinol-9 [chloroplast]. photosystem II (EC 1.10.3.9), encoded by ATSah_0_CG10620 and ATSah_0_CG10980 and ATSah_0_CG10990 and ATSah_0_CG11420 and ATSah_0_1G15510 and ATSah_0_1G42560 and ATSah_0_1G60130 and ATSah_0_1G70900 and ATSah_0_2G15380 and ATSah_0_2G30860 and ATSah_0_3G30240 and ATSah_0_3G46130 and ATSah_0_4G14820 and AtCg00070 and AtCg00080 and AtCg00220 and AtCg00270 and AtCg00300 and AtCg00550 and AtCg00560 and AtCg00570 and AtCg00580 and AtCg00690 and AtCg00700.
- 2 H2O, water [chloroplast] + 4 H+, proton [chloroplast] + 4 Photon [chloroplast] + 2 Plastoquinone-9 [chloroplast] + 0.0101535 prot_G00236 [chloroplast] + 0.00851752 prot_G00247 [chloroplast] + 0.0043989 prot_G00294 [chloroplast] + 0.00585607 prot_G00357 [chloroplast] + 0.00411388 prot_G00602 [chloroplast] + 0.00354605 prot_G00645 [chloroplast] + 0.00334461 prot_G00899 [chloroplast] + 0.0105954 prot_G00948 [chloroplast] + 0.00747528 prot_G01087 [chloroplast] + 0.0033811 prot_G01701 [chloroplast] + 0.0170967 prot_G01712 [chloroplast] + 0.0118793 prot_G01719 [chloroplast] + 0.0266649 prot_G01722 [chloroplast] + 0.0144323 prot_P56761 [chloroplast] + 0.00342562 prot_P56779 [chloroplast] + 0.00150243 prot_P56781 [chloroplast] + 0.0025454 prot_P56782 [chloroplast] + 0.00239724 prot_P56790 [chloroplast] + 0.00163125 prot_P60129 [chloroplast] + 0.00139477 prot_P61839 [chloroplast] + 0.00161446 prot_P62095 [chloroplast] + 0.00152104 prot_P62100 [chloroplast] + 0.00138054 prot_P62109 [chloroplast] + 0.00172321 prot_P62113 [chloroplast] -> O2, oxygen [chloroplast] + 4 H+, proton [thylakoidLumen] + 2 Plastoquinol-9 [chloroplast]. photosystem II (EC 1.10.3.9), encoded by ATSah_0_CG10620 and ATSah_0_CG10880 and ATSah_0_CG10890 and ATSah_0_CG11620 and ATSah_0_1G15510 and ATSah_0_1G42560 and ATSah_0_1G60130 and ATSah_0_1G70900 and ATSah_0_2G15380 and ATSah_0_2G30860 and ATSah_0_3G30240 and ATSah_0_3G46130 and ATSah_0_4G14820 and AtCg00070 and AtCg00080 and AtCg00220 and AtCg00270 and AtCg00300 and AtCg00550 and AtCg00560 and AtCg00570 and AtCg00580 and AtCg00690 and AtCg00700.
- 2 H2O, water [chloroplast] + 4 H+, proton [chloroplast] + 4 Photon [chloroplast] + 2 Plastoquinone-9 [chloroplast] + 0.0101535 prot_G00236 [chloroplast] + 0.00851752 prot_G00247 [chloroplast] + 0.0043989 prot_G00294 [chloroplast] + 0.00585607 prot_G00357 [chloroplast] + 0.00411388 prot_G00602 [chloroplast] + 0.00354605 prot_G00645 [chloroplast] + 0.00334461 prot_G00899 [chloroplast] + 0.0105954 prot_G00948 [chloroplast] + 0.00747528 prot_G01087 [chloroplast] + 0.0266649 prot_G01579 [chloroplast] + 0.0033811 prot_G01591 [chloroplast] + 0.0170967 prot_G01606 [chloroplast] + 0.0118793 prot_G01693 [chloroplast] + 0.0144323 prot_P56761 [chloroplast] + 0.00342562 prot_P56779 [chloroplast] + 0.00150243 prot_P56781 [chloroplast] + 0.0025454 prot_P56782 [chloroplast] + 0.00239724 prot_P56790 [chloroplast] + 0.00163125 prot_P60129 [chloroplast] + 0.00139477 prot_P61839 [chloroplast] + 0.00161446 prot_P62095 [chloroplast] + 0.00152104 prot_P62100 [chloroplast] + 0.00138054 prot_P62109 [chloroplast] + 0.00172321 prot_P62113 [chloroplast] -> O2, oxygen [chloroplast] + 4 H+, proton [thylakoidLumen] + 2 Plastoquinol-9 [chloroplast]. photosystem II (EC 1.10.3.9), encoded by ATSah_0_CG10480 and ATSah_0_CG10990 and ATSah_0_CG11090 and ATSah_0_CG11420 and ATSah_0_1G15510 and ATSah_0_1G42560 and ATSah_0_1G60130 and ATSah_0_1G70900 and ATSah_0_2G15380 and ATSah_0_2G30860 and ATSah_0_3G30240 and ATSah_0_3G46130 and ATSah_0_4G14820 and AtCg00070 and AtCg00080 and AtCg00220 and AtCg00270 and AtCg00300 and AtCg00550 and AtCg00560 and AtCg00570 and AtCg00580 and AtCg00690 and AtCg00700.
- 2 H2O, water [chloroplast] + 4 H+, proton [chloroplast] + 4 Photon [chloroplast] + 2 Plastoquinone-9 [chloroplast] + 0.0101535 prot_G00236 [chloroplast] + 0.00851752 prot_G00247 [chloroplast] + 0.0043989 prot_G00294 [chloroplast] + 0.00585607 prot_G00357 [chloroplast] + 0.00411388 prot_G00602 [chloroplast] + 0.00354605 prot_G00645 [chloroplast] + 0.00334461 prot_G00899 [chloroplast] + 0.0105954 prot_G00948 [chloroplast] + 0.00747528 prot_G01087 [chloroplast] + 0.0266649 prot_G01579 [chloroplast] + 0.0170967 prot_G01637 [chloroplast] + 0.0033811 prot_G01673 [chloroplast] + 0.0118793 prot_G01693 [chloroplast] + 0.0144323 prot_P56761 [chloroplast] + 0.00342562 prot_P56779 [chloroplast] + 0.00150243 prot_P56781 [chloroplast] + 0.0025454 prot_P56782 [chloroplast] + 0.00239724 prot_P56790 [chloroplast] + 0.00163125 prot_P60129 [chloroplast] + 0.00139477 prot_P61839 [chloroplast] + 0.00161446 prot_P62095 [chloroplast] + 0.00152104 prot_P62100 [chloroplast] + 0.00138054 prot_P62109 [chloroplast] + 0.00172321 prot_P62113 [chloroplast] -> O2, oxygen [chloroplast] + 4 H+, proton [thylakoidLumen] + 2 Plastoquinol-9 [chloroplast]. photosystem II (EC 1.10.3.9), encoded by ATSah_0_CG10480 and ATSah_0_CG10980 and ATSah_0_CG11100 and ATSah_0_CG11420 and ATSah_0_1G15510 and ATSah_0_1G42560 and ATSah_0_1G60130 and ATSah_0_1G70900 and ATSah_0_2G15380 and ATSah_0_2G30860 and ATSah_0_3G30240 and ATSah_0_3G46130 and ATSah_0_4G14820 and AtCg00070 and AtCg00080 and AtCg00220 and AtCg00270 and AtCg00300 and AtCg00550 and AtCg00560 and AtCg00570 and AtCg00580 and AtCg00690 and AtCg00700.
- 2 H2O, water [chloroplast] + 4 H+, proton [chloroplast] + 4 Photon [chloroplast] + 2 Plastoquinone-9 [chloroplast] + 0.0101535 prot_G00236 [chloroplast] + 0.00851752 prot_G00247 [chloroplast] + 0.0043989 prot_G00294 [chloroplast] + 0.00585607 prot_G00357 [chloroplast] + 0.00411388 prot_G00602 [chloroplast] + 0.00354605 prot_G00645 [chloroplast] + 0.00334461 prot_G00899 [chloroplast] + 0.0105954 prot_G00948 [chloroplast] + 0.00747528 prot_G01087 [chloroplast] + 0.0266649 prot_G01579 [chloroplast] + 0.0170967 prot_G01637 [chloroplast] + 0.0033811 prot_G01701 [chloroplast] + 0.0118793 prot_G01719 [chloroplast] + 0.0144323 prot_P56761 [chloroplast] + 0.00342562 prot_P56779 [chloroplast] + 0.00150243 prot_P56781 [chloroplast] + 0.0025454 prot_P56782 [chloroplast] + 0.00239724 prot_P56790 [chloroplast] + 0.00163125 prot_P60129 [chloroplast] + 0.00139477 prot_P61839 [chloroplast] + 0.00161446 prot_P62095 [chloroplast] + 0.00152104 prot_P62100 [chloroplast] + 0.00138054 prot_P62109 [chloroplast] + 0.00172321 prot_P62113 [chloroplast] -> O2, oxygen [chloroplast] + 4 H+, proton [thylakoidLumen] + 2 Plastoquinol-9 [chloroplast]. photosystem II (EC 1.10.3.9), encoded by ATSah_0_CG10480 and ATSah_0_CG10890 and ATSah_0_CG10980 and ATSah_0_CG11620 and ATSah_0_1G15510 and ATSah_0_1G42560 and ATSah_0_1G60130 and ATSah_0_1G70900 and ATSah_0_2G15380 and ATSah_0_2G30860 and ATSah_0_3G30240 and ATSah_0_3G46130 and ATSah_0_4G14820 and AtCg00070 and AtCg00080 and AtCg00220 and AtCg00270 and AtCg00300 and AtCg00550 and AtCg00560 and AtCg00570 and AtCg00580 and AtCg00690 and AtCg00700.
- 2 H2O, water [chloroplast] + 4 H+, proton [chloroplast] + 4 Photon [chloroplast] + 2 Plastoquinone-9 [chloroplast] + 0.0101535 prot_G00236 [chloroplast] + 0.00851752 prot_G00247 [chloroplast] + 0.0043989 prot_G00294 [chloroplast] + 0.00585607 prot_G00357 [chloroplast] + 0.00411388 prot_G00602 [chloroplast] + 0.00354605 prot_G00645 [chloroplast] + 0.00334461 prot_G00899 [chloroplast] + 0.0105954 prot_G00948 [chloroplast] + 0.00747528 prot_G01087 [chloroplast] + 0.0266649 prot_G01579 [chloroplast] + 0.0033811 prot_G01591 [chloroplast] + 0.0170967 prot_G01712 [chloroplast] + 0.0118793 prot_G01719 [chloroplast] + 0.0144323 prot_P56761 [chloroplast] + 0.00342562 prot_P56779 [chloroplast] + 0.00150243 prot_P56781 [chloroplast] + 0.0025454 prot_P56782 [chloroplast] + 0.00239724 prot_P56790 [chloroplast] + 0.00163125 prot_P60129 [chloroplast] + 0.00139477 prot_P61839 [chloroplast] + 0.00161446 prot_P62095 [chloroplast] + 0.00152104 prot_P62100 [chloroplast] + 0.00138054 prot_P62109 [chloroplast] + 0.00172321 prot_P62113 [chloroplast] -> O2, oxygen [chloroplast] + 4 H+, proton [thylakoidLumen] + 2 Plastoquinol-9 [chloroplast]. photosystem II (EC 1.10.3.9), encoded by ATSah_0_CG10480 and ATSah_0_CG10880 and ATSah_0_CG10990 and ATSah_0_CG11620 and ATSah_0_1G15510 and ATSah_0_1G42560 and ATSah_0_1G60130 and ATSah_0_1G70900 and ATSah_0_2G15380 and ATSah_0_2G30860 and ATSah_0_3G30240 and ATSah_0_3G46130 and ATSah_0_4G14820 and AtCg00070 and AtCg00080 and AtCg00220 and AtCg00270 and AtCg00300 and AtCg00550 and AtCg00560 and AtCg00570 and AtCg00580 and AtCg00690 and AtCg00700.
- 2 H2O, water [chloroplast] + 4 H+, proton [chloroplast] + 4 Photon [chloroplast] + 2 Plastoquinone-9 [chloroplast] + 0.0101535 prot_G00236 [chloroplast] + 0.00851752 prot_G00247 [chloroplast] + 0.0043989 prot_G00294 [chloroplast] + 0.00585607 prot_G00357 [chloroplast] + 0.00411388 prot_G00602 [chloroplast] + 0.00354605 prot_G00645 [chloroplast] + 0.00334461 prot_G00899 [chloroplast] + 0.0105954 prot_G00948 [chloroplast] + 0.00747528 prot_G01087 [chloroplast] + 0.0170967 prot_G01606 [chloroplast] + 0.0266649 prot_G01623 [chloroplast] + 0.0118793 prot_G01693 [chloroplast] + 0.0033811 prot_G01701 [chloroplast] + 0.0144323 prot_P56761 [chloroplast] + 0.00342562 prot_P56779 [chloroplast] + 0.00150243 prot_P56781 [chloroplast] + 0.0025454 prot_P56782 [chloroplast] + 0.00239724 prot_P56790 [chloroplast] + 0.00163125 prot_P60129 [chloroplast] + 0.00139477 prot_P61839 [chloroplast] + 0.00161446 prot_P62095 [chloroplast] + 0.00152104 prot_P62100 [chloroplast] + 0.00138054 prot_P62109 [chloroplast] + 0.00172321 prot_P62113 [chloroplast] -> O2, oxygen [chloroplast] + 4 H+, proton [thylakoidLumen] + 2 Plastoquinol-9 [chloroplast]. photosystem II (EC 1.10.3.9), encoded by ATSah_0_CG10560 and ATSah_0_CG10890 and ATSah_0_CG11090 and ATSah_0_CG11420 and ATSah_0_1G15510 and ATSah_0_1G42560 and ATSah_0_1G60130 and ATSah_0_1G70900 and ATSah_0_2G15380 and ATSah_0_2G30860 and ATSah_0_3G30240 and ATSah_0_3G46130 and ATSah_0_4G14820 and AtCg00070 and AtCg00080 and AtCg00220 and AtCg00270 and AtCg00300 and AtCg00550 and AtCg00560 and AtCg00570 and AtCg00580 and AtCg00690 and AtCg00700.
- 2 H2O, water [chloroplast] + 4 H+, proton [chloroplast] + 4 Photon [chloroplast] + 2 Plastoquinone-9 [chloroplast] + 0.0101535 prot_G00236 [chloroplast] + 0.00851752 prot_G00247 [chloroplast] + 0.0043989 prot_G00294 [chloroplast] + 0.00585607 prot_G00357 [chloroplast] + 0.00411388 prot_G00602 [chloroplast] + 0.00354605 prot_G00645 [chloroplast] + 0.00334461 prot_G00899 [chloroplast] + 0.0105954 prot_G00948 [chloroplast] + 0.00747528 prot_G01087 [chloroplast] + 0.0266649 prot_G01623 [chloroplast] + 0.0033811 prot_G01673 [chloroplast] + 0.0118793 prot_G01693 [chloroplast] + 0.0170967 prot_G01712 [chloroplast] + 0.0144323 prot_P56761 [chloroplast] + 0.00342562 prot_P56779 [chloroplast] + 0.00150243 prot_P56781 [chloroplast] + 0.0025454 prot_P56782 [chloroplast] + 0.00239724 prot_P56790 [chloroplast] + 0.00163125 prot_P60129 [chloroplast] + 0.00139477 prot_P61839 [chloroplast] + 0.00161446 prot_P62095 [chloroplast] + 0.00152104 prot_P62100 [chloroplast] + 0.00138054 prot_P62109 [chloroplast] + 0.00172321 prot_P62113 [chloroplast] -> O2, oxygen [chloroplast] + 4 H+, proton [thylakoidLumen] + 2 Plastoquinol-9 [chloroplast]. photosystem II (EC 1.10.3.9), encoded by ATSah_0_CG10560 and ATSah_0_CG10880 and ATSah_0_CG11100 and ATSah_0_CG11420 and ATSah_0_1G15510 and ATSah_0_1G42560 and ATSah_0_1G60130 and ATSah_0_1G70900 and ATSah_0_2G15380 and ATSah_0_2G30860 and ATSah_0_3G30240 and ATSah_0_3G46130 and ATSah_0_4G14820 and AtCg00070 and AtCg00080 and AtCg00220 and AtCg00270 and AtCg00300 and AtCg00550 and AtCg00560 and AtCg00570 and AtCg00580 and AtCg00690 and AtCg00700.
- 2 H2O, water [chloroplast] + 4 H+, proton [chloroplast] + 4 Photon [chloroplast] + 2 Plastoquinone-9 [chloroplast] + 0.0101535 prot_G00236 [chloroplast] + 0.00851752 prot_G00247 [chloroplast] + 0.0043989 prot_G00294 [chloroplast] + 0.00585607 prot_G00357 [chloroplast] + 0.00411388 prot_G00602 [chloroplast] + 0.00354605 prot_G00645 [chloroplast] + 0.00334461 prot_G00899 [chloroplast] + 0.00721216 prot_G00996 [chloroplast] + 0.0106338 prot_G01424 [chloroplast] + 0.0033811 prot_G01673 [chloroplast] + 0.0170967 prot_G01712 [chloroplast] + 0.0118793 prot_G01719 [chloroplast] + 0.0266649 prot_G01748 [chloroplast] + 0.0144323 prot_P56761 [chloroplast] + 0.00342562 prot_P56779 [chloroplast] + 0.00150243 prot_P56781 [chloroplast] + 0.0025454 prot_P56782 [chloroplast] + 0.00239724 prot_P56790 [chloroplast] + 0.00163125 prot_P60129 [chloroplast] + 0.00139477 prot_P61839 [chloroplast] + 0.00161446 prot_P62095 [chloroplast] + 0.00152104 prot_P62100 [chloroplast] + 0.00138054 prot_P62109 [chloroplast] + 0.00172321 prot_P62113 [chloroplast] -> O2, oxygen [chloroplast] + 4 H+, proton [thylakoidLumen] + 2 Plastoquinol-9 [chloroplast]. photosystem II (EC 1.10.3.9), encoded by ATSah_0_CG10210 and ATSah_0_CG10880 and ATSah_0_CG11100 and ATSah_0_CG11620 and ATSah_0_1G15510 and ATSah_0_1G42560 and ATSah_0_1G60130 and ATSah_0_1G70900 and ATSah_0_2G15380 and ATSah_0_2G30860 and ATSah_0_3G30240 and ATSah_0_4G29200 and ATSah_0_5G64760 and AtCg00070 and AtCg00080 and AtCg00220 and AtCg00270 and AtCg00300 and AtCg00550 and AtCg00560 and AtCg00570 and AtCg00580 and AtCg00690 and AtCg00700.
- 2 H2O, water [chloroplast] + 4 H+, proton [chloroplast] + 4 Photon [chloroplast] + 2 Plastoquinone-9 [chloroplast] + 0.0101535 prot_G00236 [chloroplast] + 0.00851752 prot_G00247 [chloroplast] + 0.0043989 prot_G00294 [chloroplast] + 0.00585607 prot_G00357 [chloroplast] + 0.00411388 prot_G00602 [chloroplast] + 0.00354605 prot_G00645 [chloroplast] + 0.00334461 prot_G00899 [chloroplast] + 0.0105954 prot_G00948 [chloroplast] + 0.00747528 prot_G01087 [chloroplast] + 0.0170967 prot_G01637 [chloroplast] + 0.0118793 prot_G01693 [chloroplast] + 0.0033811 prot_G01701 [chloroplast] + 0.0266649 prot_G01737 [chloroplast] + 0.0144323 prot_P56761 [chloroplast] + 0.00342562 prot_P56779 [chloroplast] + 0.00150243 prot_P56781 [chloroplast] + 0.0025454 prot_P56782 [chloroplast] + 0.00239724 prot_P56790 [chloroplast] + 0.00163125 prot_P60129 [chloroplast] + 0.00139477 prot_P61839 [chloroplast] + 0.00161446 prot_P62095 [chloroplast] + 0.00152104 prot_P62100 [chloroplast] + 0.00138054 prot_P62109 [chloroplast] + 0.00172321 prot_P62113 [chloroplast] -> O2, oxygen [chloroplast] + 4 H+, proton [thylakoidLumen] + 2 Plastoquinol-9 [chloroplast]. photosystem II (EC 1.10.3.9), encoded by ATSah_0_CG10660 and ATSah_0_CG10890 and ATSah_0_CG10980 and ATSah_0_CG11420 and ATSah_0_1G15510 and ATSah_0_1G42560 and ATSah_0_1G60130 and ATSah_0_1G70900 and ATSah_0_2G15380 and ATSah_0_2G30860 and ATSah_0_3G30240 and ATSah_0_3G46130 and ATSah_0_4G14820 and AtCg00070 and AtCg00080 and AtCg00220 and AtCg00270 and AtCg00300 and AtCg00550 and AtCg00560 and AtCg00570 and AtCg00580 and AtCg00690 and AtCg00700.
- 2 H2O, water [chloroplast] + 4 H+, proton [chloroplast] + 4 Photon [chloroplast] + 2 Plastoquinone-9 [chloroplast] + 0.0101535 prot_G00236 [chloroplast] + 0.00851752 prot_G00247 [chloroplast] + 0.0043989 prot_G00294 [chloroplast] + 0.00585607 prot_G00357 [chloroplast] + 0.00411388 prot_G00602 [chloroplast] + 0.00354605 prot_G00645 [chloroplast] + 0.00334461 prot_G00899 [chloroplast] + 0.0105954 prot_G00948 [chloroplast] + 0.00747528 prot_G01087 [chloroplast] + 0.0033811 prot_G01591 [chloroplast] + 0.0118793 prot_G01693 [chloroplast] + 0.0170967 prot_G01712 [chloroplast] + 0.0266649 prot_G01737 [chloroplast] + 0.0144323 prot_P56761 [chloroplast] + 0.00342562 prot_P56779 [chloroplast] + 0.00150243 prot_P56781 [chloroplast] + 0.0025454 prot_P56782 [chloroplast] + 0.00239724 prot_P56790 [chloroplast] + 0.00163125 prot_P60129 [chloroplast] + 0.00139477 prot_P61839 [chloroplast] + 0.00161446 prot_P62095 [chloroplast] + 0.00152104 prot_P62100 [chloroplast] + 0.00138054 prot_P62109 [chloroplast] + 0.00172321 prot_P62113 [chloroplast] -> O2, oxygen [chloroplast] + 4 H+, proton [thylakoidLumen] + 2 Plastoquinol-9 [chloroplast]. photosystem II (EC 1.10.3.9), encoded by ATSah_0_CG10660 and ATSah_0_CG10880 and ATSah_0_CG10990 and ATSah_0_CG11420 and ATSah_0_1G15510 and ATSah_0_1G42560 and ATSah_0_1G60130 and ATSah_0_1G70900 and ATSah_0_2G15380 and ATSah_0_2G30860 and ATSah_0_3G30240 and ATSah_0_3G46130 and ATSah_0_4G14820 and AtCg00070 and AtCg00080 and AtCg00220 and AtCg00270 and AtCg00300 and AtCg00550 and AtCg00560 and AtCg00570 and AtCg00580 and AtCg00690 and AtCg00700.
- 2 H2O, water [chloroplast] + 4 H+, proton [chloroplast] + 4 Photon [chloroplast] + 2 Plastoquinone-9 [chloroplast] + 0.0101535 prot_G00236 [chloroplast] + 0.00851752 prot_G00247 [chloroplast] + 0.0043989 prot_G00294 [chloroplast] + 0.00585607 prot_G00357 [chloroplast] + 0.00411388 prot_G00602 [chloroplast] + 0.00354605 prot_G00645 [chloroplast] + 0.00334461 prot_G00899 [chloroplast] + 0.0105954 prot_G00948 [chloroplast] + 0.00747528 prot_G01087 [chloroplast] + 0.0033811 prot_G01591 [chloroplast] + 0.0266649 prot_G01623 [chloroplast] + 0.0170967 prot_G01637 [chloroplast] + 0.0118793 prot_G01693 [chloroplast] + 0.0144323 prot_P56761 [chloroplast] + 0.00342562 prot_P56779 [chloroplast] + 0.00150243 prot_P56781 [chloroplast] + 0.0025454 prot_P56782 [chloroplast] + 0.00239724 prot_P56790 [chloroplast] + 0.00163125 prot_P60129 [chloroplast] + 0.00139477 prot_P61839 [chloroplast] + 0.00161446 prot_P62095 [chloroplast] + 0.00152104 prot_P62100 [chloroplast] + 0.00138054 prot_P62109 [chloroplast] + 0.00172321 prot_P62113 [chloroplast] -> O2, oxygen [chloroplast] + 4 H+, proton [thylakoidLumen] + 2 Plastoquinol-9 [chloroplast]. photosystem II (EC 1.10.3.9), encoded by ATSah_0_CG10560 and ATSah_0_CG10980 and ATSah_0_CG10990 and ATSah_0_CG11420 and ATSah_0_1G15510 and ATSah_0_1G42560 and ATSah_0_1G60130 and ATSah_0_1G70900 and ATSah_0_2G15380 and ATSah_0_2G30860 and ATSah_0_3G30240 and ATSah_0_3G46130 and ATSah_0_4G14820 and AtCg00070 and AtCg00080 and AtCg00220 and AtCg00270 and AtCg00300 and AtCg00550 and AtCg00560 and AtCg00570 and AtCg00580 and AtCg00690 and AtCg00700.
- 2 H2O, water [chloroplast] + 4 H+, proton [chloroplast] + 4 Photon [chloroplast] + 2 Plastoquinone-9 [chloroplast] + 0.0101535 prot_G00236 [chloroplast] + 0.00851752 prot_G00247 [chloroplast] + 0.0043989 prot_G00294 [chloroplast] + 0.00585607 prot_G00357 [chloroplast] + 0.00411388 prot_G00602 [chloroplast] + 0.00354605 prot_G00645 [chloroplast] + 0.00334461 prot_G00899 [chloroplast] + 0.0105954 prot_G00948 [chloroplast] + 0.00747528 prot_G01087 [chloroplast] + 0.0266649 prot_G01623 [chloroplast] + 0.0033811 prot_G01701 [chloroplast] + 0.0170967 prot_G01712 [chloroplast] + 0.0118793 prot_G01719 [chloroplast] + 0.0144323 prot_P56761 [chloroplast] + 0.00342562 prot_P56779 [chloroplast] + 0.00150243 prot_P56781 [chloroplast] + 0.0025454 prot_P56782 [chloroplast] + 0.00239724 prot_P56790 [chloroplast] + 0.00163125 prot_P60129 [chloroplast] + 0.00139477 prot_P61839 [chloroplast] + 0.00161446 prot_P62095 [chloroplast] + 0.00152104 prot_P62100 [chloroplast] + 0.00138054 prot_P62109 [chloroplast] + 0.00172321 prot_P62113 [chloroplast] -> O2, oxygen [chloroplast] + 4 H+, proton [thylakoidLumen] + 2 Plastoquinol-9 [chloroplast]. photosystem II (EC 1.10.3.9), encoded by ATSah_0_CG10560 and ATSah_0_CG10880 and ATSah_0_CG10890 and ATSah_0_CG11620 and ATSah_0_1G15510 and ATSah_0_1G42560 and ATSah_0_1G60130 and ATSah_0_1G70900 and ATSah_0_2G15380 and ATSah_0_2G30860 and ATSah_0_3G30240 and ATSah_0_3G46130 and ATSah_0_4G14820 and AtCg00070 and AtCg00080 and AtCg00220 and AtCg00270 and AtCg00300 and AtCg00550 and AtCg00560 and AtCg00570 and AtCg00580 and AtCg00690 and AtCg00700.
- 2 H2O, water [chloroplast] + 4 H+, proton [chloroplast] + 4 Photon [chloroplast] + 2 Plastoquinone-9 [chloroplast] + 0.0101535 prot_G00236 [chloroplast] + 0.00851752 prot_G00247 [chloroplast] + 0.0043989 prot_G00294 [chloroplast] + 0.00585607 prot_G00357 [chloroplast] + 0.00411388 prot_G00602 [chloroplast] + 0.00354605 prot_G00645 [chloroplast] + 0.00334461 prot_G00899 [chloroplast] + 0.0105954 prot_G00948 [chloroplast] + 0.00747528 prot_G01087 [chloroplast] + 0.0170967 prot_G01637 [chloroplast] + 0.0118793 prot_G01693 [chloroplast] + 0.0033811 prot_G01701 [chloroplast] + 0.0266649 prot_G01722 [chloroplast] + 0.0144323 prot_P56761 [chloroplast] + 0.00342562 prot_P56779 [chloroplast] + 0.00150243 prot_P56781 [chloroplast] + 0.0025454 prot_P56782 [chloroplast] + 0.00239724 prot_P56790 [chloroplast] + 0.00163125 prot_P60129 [chloroplast] + 0.00139477 prot_P61839 [chloroplast] + 0.00161446 prot_P62095 [chloroplast] + 0.00152104 prot_P62100 [chloroplast] + 0.00138054 prot_P62109 [chloroplast] + 0.00172321 prot_P62113 [chloroplast] -> O2, oxygen [chloroplast] + 4 H+, proton [thylakoidLumen] + 2 Plastoquinol-9 [chloroplast]. photosystem II (EC 1.10.3.9), encoded by ATSah_0_CG10620 and ATSah_0_CG10890 and ATSah_0_CG10980 and ATSah_0_CG11420 and ATSah_0_1G15510 and ATSah_0_1G42560 and ATSah_0_1G60130 and ATSah_0_1G70900 and ATSah_0_2G15380 and ATSah_0_2G30860 and ATSah_0_3G30240 and ATSah_0_3G46130 and ATSah_0_4G14820 and AtCg00070 and AtCg00080 and AtCg00220 and AtCg00270 and AtCg00300 and AtCg00550 and AtCg00560 and AtCg00570 and AtCg00580 and AtCg00690 and AtCg00700.
- 2 H2O, water [chloroplast] + 4 H+, proton [chloroplast] + 4 Photon [chloroplast] + 2 Plastoquinone-9 [chloroplast] + 0.0101535 prot_G00236 [chloroplast] + 0.00851752 prot_G00247 [chloroplast] + 0.0043989 prot_G00294 [chloroplast] + 0.00585607 prot_G00357 [chloroplast] + 0.00411388 prot_G00602 [chloroplast] + 0.00354605 prot_G00645 [chloroplast] + 0.00334461 prot_G00899 [chloroplast] + 0.0105954 prot_G00948 [chloroplast] + 0.00747528 prot_G01087 [chloroplast] + 0.0033811 prot_G01591 [chloroplast] + 0.0118793 prot_G01693 [chloroplast] + 0.0170967 prot_G01712 [chloroplast] + 0.0266649 prot_G01722 [chloroplast] + 0.0144323 prot_P56761 [chloroplast] + 0.00342562 prot_P56779 [chloroplast] + 0.00150243 prot_P56781 [chloroplast] + 0.0025454 prot_P56782 [chloroplast] + 0.00239724 prot_P56790 [chloroplast] + 0.00163125 prot_P60129 [chloroplast] + 0.00139477 prot_P61839 [chloroplast] + 0.00161446 prot_P62095 [chloroplast] + 0.00152104 prot_P62100 [chloroplast] + 0.00138054 prot_P62109 [chloroplast] + 0.00172321 prot_P62113 [chloroplast] -> O2, oxygen [chloroplast] + 4 H+, proton [thylakoidLumen] + 2 Plastoquinol-9 [chloroplast]. photosystem II (EC 1.10.3.9), encoded by ATSah_0_CG10620 and ATSah_0_CG10880 and ATSah_0_CG10990 and ATSah_0_CG11420 and ATSah_0_1G15510 and ATSah_0_1G42560 and ATSah_0_1G60130 and ATSah_0_1G70900 and ATSah_0_2G15380 and ATSah_0_2G30860 and ATSah_0_3G30240 and ATSah_0_3G46130 and ATSah_0_4G14820 and AtCg00070 and AtCg00080 and AtCg00220 and AtCg00270 and AtCg00300 and AtCg00550 and AtCg00560 and AtCg00570 and AtCg00580 and AtCg00690 and AtCg00700.
- 2 H2O, water [chloroplast] + 4 H+, proton [chloroplast] + 4 Photon [chloroplast] + 2 Plastoquinone-9 [chloroplast] + 0.0101535 prot_G00236 [chloroplast] + 0.00851752 prot_G00247 [chloroplast] + 0.0043989 prot_G00294 [chloroplast] + 0.00585607 prot_G00357 [chloroplast] + 0.00411388 prot_G00602 [chloroplast] + 0.00354605 prot_G00645 [chloroplast] + 0.00334461 prot_G00899 [chloroplast] + 0.0105954 prot_G00948 [chloroplast] + 0.00747528 prot_G01087 [chloroplast] + 0.0033811 prot_G01591 [chloroplast] + 0.0170967 prot_G01606 [chloroplast] + 0.0118793 prot_G01719 [chloroplast] + 0.0266649 prot_G01748 [chloroplast] + 0.0144323 prot_P56761 [chloroplast] + 0.00342562 prot_P56779 [chloroplast] + 0.00150243 prot_P56781 [chloroplast] + 0.0025454 prot_P56782 [chloroplast] + 0.00239724 prot_P56790 [chloroplast] + 0.00163125 prot_P60129 [chloroplast] + 0.00139477 prot_P61839 [chloroplast] + 0.00161446 prot_P62095 [chloroplast] + 0.00152104 prot_P62100 [chloroplast] + 0.00138054 prot_P62109 [chloroplast] + 0.00172321 prot_P62113 [chloroplast] -> O2, oxygen [chloroplast] + 4 H+, proton [thylakoidLumen] + 2 Plastoquinol-9 [chloroplast]. photosystem II (EC 1.10.3.9), encoded by ATSah_0_CG10210 and ATSah_0_CG10990 and ATSah_0_CG11090 and ATSah_0_CG11620 and ATSah_0_1G15510 and ATSah_0_1G42560 and ATSah_0_1G60130 and ATSah_0_1G70900 and ATSah_0_2G15380 and ATSah_0_2G30860 and ATSah_0_3G30240 and ATSah_0_3G46130 and ATSah_0_4G14820 and AtCg00070 and AtCg00080 and AtCg00220 and AtCg00270 and AtCg00300 and AtCg00550 and AtCg00560 and AtCg00570 and AtCg00580 and AtCg00690 and AtCg00700.